Citrate cycle (TCA cycle) in an organism or community that the file does not name
Subsystem of aa_id (SysBioChalmers/nomenclature-toolbox), a genome-scale metabolic model of an organism or community that the file does not name. It holds 5 reactions and 3 genes.
The model file names no subsystems; reactions are grouped by the subsystem or pathway that their identifiers have in BiGG, VMH, KEGG or MetaCyc, so a group may be only a fragment of its pathway.

- NADP + Isocitrate <-> H+ + Oxalosuccinate + NADPH in the cytosol. Isocitrate:NADP+ oxidoreductase (decarboxylating) (EC 1.1.1.42), encoded by kb|g.84.peg.11.
- H+ + Oxalosuccinate -> CO2 + 2-Oxoglutarate in the cytosol. Oxalosuccinate:NADP+ oxidoreductase (decarboxylating) (EC 1.1.1.42, 4.1.1.-), encoded by kb|g.84.peg.11.
- Isocitrate <-> H2O + cis-Aconitate in the cytosol. isocitrate hydro-lyase (EC 4.2.1.3), encoded by kb|g.84.peg.59.
- Citrate <-> H2O + cis-Aconitate in the cytosol. citrate hydro-lyase (EC 4.2.1.3, 4.2.1.4), encoded by kb|g.84.peg.59.
- Acetyl-CoA + H2O + Oxaloacetate -> H+ + CoA + Citrate in the cytosol. Citrate oxaloacetate-lyase ((pro-3S)-CH2COO- -> acetyl-CoA) (EC 2.3.3.1, 2.3.3.16, 2.3.3.3), encoded by kb|g.84.peg.83.

Genes: kb|g.84.peg.11, kb|g.84.peg.59, kb|g.84.peg.83